# Porphyrin metabolism - Listeria monocytogenes SLCC2378 (serotype 4e)
KEGG pathway lmoo00860
Organism: Listeria monocytogenes SLCC2378 (serotype 4e) (Prokaryotes > Bacteria > Bacilli > Listeria)
Genes are placed on KEGG's reference pathway by orthology. The organism may not use every step.
Class: Metabolism > Metabolism of cofactors and vitamins

[Heme biosynthesis, bacteria, glutamyl-tRNA => coproporphyrin III => heme (module M00926, complete in this genome)]
1) L-Glutamyl-tRNA(Glu) => (S)-4-Amino-5-oxopentanoate. L-Glutamyl-tRNA(Glu) + NADPH + H+ <=> (S)-4-Amino-5-oxopentanoate + tRNA(Glu) + NADP+ (R04109, EC 1.2.1.70). Catalysed by glutamyl-tRNA reductase: hemA (LMOSLCC2378_1575).
2) (S)-4-Amino-5-oxopentanoate => 5-Aminolevulinate. 5-Aminolevulinate <=> (S)-4-Amino-5-oxopentanoate (R02272, EC 5.4.3.8). Catalysed by glutamate-1-semialdehyde 2,1-aminomutase: gsaB (LMOSLCC2378_1706), hemL (LMOSLCC2378_1571).
3) 5-Aminolevulinate => Porphobilinogen. 2 5-Aminolevulinate <=> Porphobilinogen + 2 H2O (R00036, EC 4.2.1.24). Catalysed by porphobilinogen synthase: hemB (LMOSLCC2378_1572).
4) Porphobilinogen => Hydroxymethylbilane. 4 Porphobilinogen + H2O <=> Hydroxymethylbilane + 4 Ammonia (R00084, EC 2.5.1.61). Catalysed by hydroxymethylbilane synthase: hemC (LMOSLCC2378_1574).
5) Hydroxymethylbilane => Uroporphyrinogen III. Hydroxymethylbilane <=> Uroporphyrinogen III + H2O (R03165, EC 4.2.1.75). Catalysed by uroporphyrinogen-III synthase: hemD (LMOSLCC2378_1573); uroporphyrinogen III methyltransferase / synthase: cobA (LMOSLCC2378_1206).
6) Uroporphyrinogen III => Coproporphyrinogen III. Uroporphyrinogen III <=> Coproporphyrinogen III + 4 CO2 (R03197, EC 4.1.1.37). Catalysed by uroporphyrinogen decarboxylase: hemE (LMOSLCC2378_2243).
7) Coproporphyrinogen III => Coproporphyrin III. Coproporphyrinogen III + 3 Oxygen <=> Coproporphyrin III + 3 Hydrogen peroxide (R04178, EC 1.3.3.15). Catalysed by protoporphyrinogen/coproporphyrinogen III oxidase: hemG (LMOSLCC2378_0899).
8) Coproporphyrin III => Fe-coproporphyrin III. Fe-coproporphyrin III + 2 H+ <=> Coproporphyrin III + Fe2+ (R11329, EC 4.99.1.9). Catalysed by protoporphyrin/coproporphyrin ferrochelatase: hemH (LMOSLCC2378_2242).
9) Fe-coproporphyrin III => Heme. Fe-coproporphyrin III + 2 Hydrogen peroxide <=> Heme + 2 CO2 + 4 H2O (R11522, EC 1.3.98.5). Catalysed by hydrogen peroxide-dependent heme synthase: LMOSLCC2378_2141.

[Cobalamin biosynthesis, anaerobic, uroporphyrinogen III => sirohydrochlorin => cobyrinate a,c-diamide (module M00924, partly present)]
1) Uroporphyrinogen III => Precorrin 2. 2 S-Adenosyl-L-methionine + Uroporphyrinogen III <=> 2 S-Adenosyl-L-homocysteine + Precorrin 2 (R03194, EC 2.1.1.107). Catalysed by uroporphyrinogen III methyltransferase / synthase: cobA.
2) Precorrin 2 => Sirohydrochlorin. Precorrin 2 + NAD+ <=> Sirohydrochlorin + NADH + H+ (R03947, EC 1.3.1.76). Catalysed by precorrin-2 dehydrogenase: LMOSLCC2378_1144.
3) Sirohydrochlorin => Cobalt-sirohydrochlorin. Sirohydrochlorin + Cobalt ion <=> Cobalt-sirohydrochlorin + 2 H+ (R05807, EC 4.99.1.3). Catalysed by sirohydrochlorin cobaltochelatase: cbiK (LMOSLCC2378_1207).
4) Cobalt-sirohydrochlorin => Cobalt-factor III. Cobalt-sirohydrochlorin + S-Adenosyl-L-methionine <=> Cobalt-factor III + S-Adenosyl-L-homocysteine (R05808, EC 2.1.1.151). Catalysed by precorrin-2/cobalt-factor-2 C20-methyltransferase: cbiL (LMOSLCC2378_1208).
5) Cobalt-factor III => Cobalt-precorrin 4. S-Adenosyl-L-methionine + Cobalt-factor III + Reduced acceptor <=> S-Adenosyl-L-homocysteine + Cobalt-precorrin 4 + Acceptor (R11580, EC 2.1.1.272). Catalysed by precorrin-3B C17-methyltransferase / cobalt-factor III methyltransferase: cbiH (LMOSLCC2378_1204).
6) Cobalt-precorrin 4 => Cobalt-precorrin 5A. Cobalt-precorrin 4 + S-Adenosyl-L-methionine <=> Cobalt-precorrin 5A + S-Adenosyl-L-homocysteine (R05810, EC 2.1.1.271). Catalysed by precorrin-4/cobalt-precorrin-4 C11-methyltransferase: cbiF (LMOSLCC2378_1203).
7) Cobalt-precorrin 5A => Cobalt-precorrin 5B. Reaction R07772. No gene is listed for this step.
8) Cobalt-precorrin 5B => Cobalt-precorrin 6. Cobalt-precorrin 5B + S-Adenosyl-L-methionine <=> Cobalt-precorrin 6 + S-Adenosyl-L-homocysteine (R07773, EC 2.1.1.195). Catalysed by cobalt-precorrin-5B (C1)-methyltransferase: cbiD (LMOSLCC2378_1200).
9) Cobalt-precorrin 6 => Cobalt-dihydro-precorrin 6. Cobalt-precorrin 6 + NADH + H+ <=> Cobalt-dihydro-precorrin 6 + NAD+ (R05812, EC 1.3.1.106). Catalysed by precorrin-6A/cobalt-precorrin-6A reductase: cbiJ (LMOSLCC2378_1205).
10) Cobalt-dihydro-precorrin 6 => Cobalt-precorrin 7. Cobalt-dihydro-precorrin 6 + S-Adenosyl-L-methionine <=> Cobalt-precorrin 7 + S-Adenosyl-L-homocysteine + CO2 (R07774, EC 2.1.1.196). Catalysed by cobalt-precorrin-6B (C15)-methyltransferase: cbiT (LMOSLCC2378_1202).
11) Cobalt-precorrin 7 => Cobalt-precorrin 8. Cobalt-precorrin 7 + S-Adenosyl-L-methionine <=> Cobalt-precorrin 8 + S-Adenosyl-L-homocysteine (R07775, EC 2.1.1.289). Catalysed by cobalt-precorrin-7 (C5)-methyltransferase: cbiE (LMOSLCC2378_1201).
12) Cobalt-precorrin 8 <=> Cobyrinate (R05814, EC 5.4.99.60). Catalysed by precorrin-8X/cobalt-precorrin-8 methylmutase: cobH (LMOSLCC2378_1199).
13) Cobyrinate => Cob(II)yrinate a,c diamide. Cobyrinate + 2 L-Glutamine + 2 ATP + 2 H2O <=> Cob(II)yrinate a,c diamide + 2 L-Glutamate + 2 ADP + 2 Orthophosphate (R05815, EC 6.3.5.11). Catalysed by cobyrinic acid a,c-diamide synthase: cobB (LMOSLCC2378_1197).

[Heme biosynthesis, plants and bacteria, glutamate => heme (module M00121, partly present)]
1) L-Glutamate => L-Glutamyl-tRNA(Glu). Reaction R05578. No gene is listed for this step.
2) L-Glutamyl-tRNA(Glu) => (S)-4-Amino-5-oxopentanoate. Reaction R04109 (hemA), as in step 1 of module M00926.
3) (S)-4-Amino-5-oxopentanoate => 5-Aminolevulinate. Reaction R02272 (gsaB, hemL), as in step 2 of module M00926.
4) 5-Aminolevulinate => Porphobilinogen. Reaction R00036 (hemB), as in step 3 of module M00926.
5) Porphobilinogen => Hydroxymethylbilane. Reaction R00084 (hemC), as in step 4 of module M00926.
6) Hydroxymethylbilane => Uroporphyrinogen III. Reaction R03165 (hemD, cobA), as in step 5 of module M00926.
7) Uroporphyrinogen III => Coproporphyrinogen III. Reaction R03197 (hemE), as in step 6 of module M00926.
8) Coproporphyrinogen III => Protoporphyrinogen IX. Coproporphyrinogen III + 2 S-Adenosyl-L-methionine <=> Protoporphyrinogen IX + 2 CO2 + 2 L-Methionine + 2 5'-Deoxyadenosine (R06895, EC 1.3.98.3). Catalysed by oxygen-independent coproporphyrinogen III oxidase: hemN (LMOSLCC2378_1492).
9) Protoporphyrinogen IX => Protoporphyrin. Protoporphyrinogen IX + 3 Oxygen <=> Protoporphyrin + 3 Hydrogen peroxide (R03222, EC 1.3.3.4). Catalysed by protoporphyrinogen/coproporphyrinogen III oxidase: hemG.
10) Protoporphyrin => Heme. Protoporphyrin + Fe2+ <=> Heme + 2 H+ (R00310, EC 4.98.1.1). Catalysed by protoporphyrin/coproporphyrin ferrochelatase: hemH.

[Cobalamin biosynthesis, cobyrinate a,c-diamide => cobalamin (module M00122, partly present)]
1) Cob(II)yrinate a,c diamide => Adenosyl cobyrinate a,c diamide. 2 ATP + 2 Cob(II)yrinate a,c diamide + [Reduced NADPH---hemoprotein reductase] <=> 2 Triphosphate + 2 Adenosyl cobyrinate a,c diamide + [Oxidized NADPH---hemoprotein reductase] (R12184, EC 2.5.1.17). Catalysed by cob(I)alamin adenosyltransferase: LMOSLCC2378_1214.
2) Adenosyl cobyrinate a,c diamide => Adenosyl cobyrinate hexaamide. Adenosyl cobyrinate a,c diamide + 4 L-Glutamine + 4 ATP + 4 H2O <=> Adenosyl cobyrinate hexaamide + 4 L-Glutamate + 4 Orthophosphate + 4 ADP (R05225, EC 6.3.5.10). Catalysed by adenosylcobyric acid synthase: cobQ (LMOSLCC2378_1213).
3) Adenosyl cobyrinate hexaamide => Adenosyl cobinamide. ATP + Adenosyl cobyrinate hexaamide + (R)-1-Aminopropan-2-ol <=> ADP + Orthophosphate + Adenosyl cobinamide (R07302, EC 6.3.1.10). Catalysed by adenosylcobinamide-phosphate synthase: cobD (LMOSLCC2378_1198).
4) Adenosyl cobinamide => Adenosyl cobinamide phosphate. Adenosyl cobinamide + ATP <=> Adenosyl cobinamide phosphate + ADP (R05221, EC 2.7.1.156). Catalysed by adenosylcobinamide kinase / adenosylcobinamide-phosphate guanylyltransferase: cobU (LMOSLCC2378_1150). Alternatively: Adenosyl cobinamide + GTP <=> Adenosyl cobinamide phosphate + GDP (R06558, EC 2.7.1.156). Catalysed by adenosylcobinamide kinase / adenosylcobinamide-phosphate guanylyltransferase: cobU.
  Alternative to steps 3-4: Adenosyl cobyrinate hexaamide => Adenosyl cobinamide phosphate. Adenosyl cobyrinate hexaamide + D-1-Aminopropan-2-ol O-phosphate + ATP <=> Adenosyl cobinamide phosphate + ADP + Orthophosphate (R06529, EC 6.3.1.10). Catalysed by adenosylcobinamide-phosphate synthase: cobD.
5) Adenosyl cobinamide phosphate => Adenosine-GDP-cobinamide. Adenosyl cobinamide phosphate + GTP <=> Adenosine-GDP-cobinamide + Diphosphate (R05222, EC 2.7.7.62). Catalysed by adenosylcobinamide kinase / adenosylcobinamide-phosphate guanylyltransferase: cobU.
6) New starting compound: Dimethylbenzimidazole => N1-(5-Phospho-alpha-D-ribosyl)-5,6-dimethylbenzimidazole. Reaction R04148. No gene is listed for this step.
7) N1-(5-Phospho-alpha-D-ribosyl)-5,6-dimethylbenzimidazole => alpha-Ribazole. N1-(5-Phospho-alpha-D-ribosyl)-5,6-dimethylbenzimidazole + H2O <=> alpha-Ribazole + Orthophosphate (R04594, EC 3.1.3.73). Catalysed by alpha-ribazole phosphatase: cobC (LMOSLCC2378_1152).
8) Adenosine-GDP-cobinamide + alpha-Ribazole => Cobamide coenzyme. Cobamide coenzyme + GMP <=> Adenosine-GDP-cobinamide + alpha-Ribazole (R05223, EC 2.7.8.26). Catalysed by adenosylcobinamide-GDP ribazoletransferase: cobS (LMOSLCC2378_1151).

[Cobalamin biosynthesis, aerobic, uroporphyrinogen III => precorrin 2 => cobyrinate a,c-diamide (module M00925, partly present)]
1) Uroporphyrinogen III => Precorrin 2. Reaction R03194 (cobA), as in step 1 of module M00924.
2) Precorrin 2 => Precorrin 3A. S-Adenosyl-L-methionine + Precorrin 2 <=> S-Adenosyl-L-homocysteine + Precorrin 3A + H+ (R03948, EC 2.1.1.130). Catalysed by precorrin-2/cobalt-factor-2 C20-methyltransferase: cbiL.
3) Precorrin 3A => Precorrin 3B. Reaction R05217. No gene is listed for this step.
4) Precorrin 3B => Precorrin 4. S-Adenosyl-L-methionine + Precorrin 3B <=> S-Adenosyl-L-homocysteine + Precorrin 4 (R05180, EC 2.1.1.131). Catalysed by precorrin-3B C17-methyltransferase / cobalt-factor III methyltransferase: cbiH.
5) Precorrin 4 => Precorrin 5. S-Adenosyl-L-methionine + Precorrin 4 <=> S-Adenosyl-L-homocysteine + Precorrin 5 (R05181, EC 2.1.1.133). Catalysed by precorrin-4/cobalt-precorrin-4 C11-methyltransferase: cbiF.
6) Precorrin 5 => Precorrin 6X. Reaction R05219. No gene is listed for this step.
7) Precorrin 6X => Precorrin 6Y. Precorrin 6Y + NADP+ <=> Precorrin 6X + NADPH + H+ (R05150, EC 1.3.1.54). Catalysed by precorrin-6A/cobalt-precorrin-6A reductase: cbiJ.
8) Precorrin 6Y => Precorrin 8X. Reaction R05149. No gene is listed for this step.
9) Precorrin 8X <=> Hydrogenobyrinate (R05177, EC 5.4.99.61). Catalysed by precorrin-8X/cobalt-precorrin-8 methylmutase: cobH.
10) Hydrogenobyrinate => Hydrogenobyrinate a,c diamide. Hydrogenobyrinate + 2 L-Glutamine + 2 ATP + 2 H2O <=> Hydrogenobyrinate a,c diamide + 2 Orthophosphate + 2 L-Glutamate + 2 ADP (R05224, EC 6.3.5.9). Catalysed by cobyrinic acid a,c-diamide synthase: cobB.
11) Hydrogenobyrinate a,c diamide => Cob(II)yrinate a,c diamide. Reaction R05227. No gene is listed for this step.

[Further reactions]
  Cob(I)yrinate a,c diamide => Adenosyl cobyrinate a,c diamide. Cob(I)yrinate a,c diamide + ATP <=> Adenosyl cobyrinate a,c diamide + Triphosphate (R05220, EC 2.5.1.17). Catalysed by cob(I)alamin adenosyltransferase: LMOSLCC2378_1214.
  Uroporphyrinogen I => Coproporphyrinogen I. Uroporphyrinogen I <=> Coproporphyrinogen I + 4 CO2 (R04972, EC 4.1.1.37). Catalysed by uroporphyrinogen decarboxylase: hemE.
  Heme => Heme O. Heme + H2O + trans,trans-Farnesyl diphosphate <=> Heme O + Diphosphate (R07411, EC 2.5.1.141). Catalysed by heme o synthase: ctaB (LMOSLCC2378_2081).
  Heme O => Heme A. Heme O + H2O + 2 Acceptor <=> Heme A + 2 Reduced acceptor (R07412, EC 1.17.99.9). Catalysed by heme a synthase: ctaA (LMOSLCC2378_2082).
  Heme => 5-Oxo-delta-bilirubin + Fe2+. Heme + 5 Reduced acceptor + 4 Oxygen <=> 5-Oxo-delta-bilirubin + Fe2+ + Formaldehyde + 5 Acceptor + 4 H2O (R10468, EC 1.14.99.48). Catalysed by heme oxygenase (staphylobilin-producing): LMOSLCC2378_0506.
  Cob(I)alamin => Cobamide coenzyme. ATP + Cob(I)alamin <=> Triphosphate + Cobamide coenzyme (R01492, EC 2.5.1.154, 2.5.1.17). Catalysed by cob(I)alamin adenosyltransferase: LMOSLCC2378_1214; ethanolamine utilization cobalamin adenosyltransferase: eutT (LMOSLCC2378_1188).
  L-Threonine => L-Threonine O-3-phosphate. L-Threonine + ATP <=> L-Threonine O-3-phosphate + ADP (R06531, EC 2.7.1.177). Catalysed by L-threonine kinase: pduX (LMOSLCC2378_1175).
  L-Threonine O-3-phosphate => D-1-Aminopropan-2-ol O-phosphate. L-Threonine O-3-phosphate <=> D-1-Aminopropan-2-ol O-phosphate + CO2 (R06530, EC 4.1.1.81). Catalysed by threonine-phosphate decarboxylase: LMOSLCC2378_1174.
  Cobinamide => Adenosyl cobinamide. ATP + Cobinamide <=> Triphosphate + Adenosyl cobinamide (R07268, EC 2.5.1.17). Catalysed by cob(I)alamin adenosyltransferase: LMOSLCC2378_1214.

[Modules complete in this genome]
  Heme biosynthesis, bacteria, glutamyl-tRNA => coproporphyrin III => heme (M00926)
